Nitrogen metabolism in Gardnerella vaginalis
Subsystem of 2702.484 (emmamglass/bacterialvaginosis_interactions), a genome-scale metabolic model of Gardnerella vaginalis. It holds 3 reactions and 5 genes.
The model file names no subsystems; reactions are grouped by the subsystem or pathway that their identifiers have in BiGG, VMH, KEGG or MetaCyc, so a group may be only a fragment of its pathway.
Identifiers like mah:MEALZ_2286 are KEGG genes, often of other species, which seem to stand in for this genome's matching genes.

- 3 NADH + Nitrite + 4 H+ -> 3 NAD + NH4OH + H2O in the cytosol. ammonium-hydroxide:NADP+ oxidoreductase (EC 1.7.1.4), encoded by mah:MEALZ_2286.
- N2 + 8 Reducedferredoxin + 16 H2O + 16 ATP <-> 8 Oxidizedferredoxin + H2 + 16 ADP + 16 Phosphate + 2 NH3 + 6 H+ in the cytosol. reduced ferredoxin:dinitrogen oxidoreductase (ATP-hydrolysing) (EC 1.18.6.1), encoded by mdv:C5Q96_04625.
- Carbamate + ATP <-> ADP + Carbamoylphosphate in the cytosol. ATP:carbamate phosphotransferase (EC 2.7.2.2), encoded by gva:HMPREF0424_0918 or haxi:HAALTHF_04080n or gva:HMPREF0424_0917.

Genes: mah:MEALZ_2286, mdv:C5Q96_04625, gva:HMPREF0424_0918, haxi:HAALTHF_04080n, gva:HMPREF0424_0917